Tyrosine metabolism in Escherichia coli KTE93
Subsystem of AGORA2 Escherichia coli KTE93, a genome-scale metabolic model of Escherichia coli KTE93, version 2.01. It holds 9 reactions and 22 genes.

reaction | equation | compartment | EC | gene rule | PMID
34DHOXPEGOX: 3, 4-Dihydroxyphenylethyleneglycol:NAD+ Oxidoreductase | 3,4-Dihydroxymandelaldehyde + proton + Nicotinamide adenine dinucleotide - reduced <-> 3,4-Dihydroxyphenylethyleneglycol + Nicotinamide adenine dinucleotide | cytosol | 1.1.1.1 | A1WE_RS00220 or A1WE_RS15760 or A1WE_RS02305 or WP_001058819.1 or A1WE_RS14880 or A1WE_RS20910 or A1WE_RS18165 or A1WE_RS03815 or WP_000737378.1 or WP_000234751.1 or WP_001519241.1 | -
L_AROND: Arogenate dehydrogenase (NAD+) | L-Arogenate + Nicotinamide adenine dinucleotide <-> Carbon dioxide + Nicotinamide adenine dinucleotide - reduced + L-tyrosine | cytosol | 1.3.1.43 | 1182696.3.2982_10_23.peg | -
2IMZS: 2-iminoacetate synthase | S-Adenosyl-L-methionine + Nicotinamide adenine dinucleotide phosphate - reduced + L-tyrosine <-> 5-Deoxyadenosine + proton + Iminoglycine + L-methionine + Nicotinamide adenine dinucleotide phosphate + p-Cresol | cytosol | - | 1182696.3.4531.peg | -
TYRTA: Tyrosine Transaminase | 2-Oxoglutarate + L-tyrosine <-> 3-(4-hydroxyphenyl)pyruvate + L-glutamate | cytosol | 2.6.1.1, 2.6.1.5, 2.6.1.57, 2.6.1.9 | 1182696.3.1352_21.peg or 1182696.3.1448_21.peg or 1182696.3.2383_20.peg or 1182696.3.4605_16.peg or 1182696.3.92_21.peg | -
34HPPOR: 4-Hydroxyphenylpyruvate:Oxygen Oxidoreductase | 3-(4-hydroxyphenyl)pyruvate + O2 -> Carbon dioxide + homogentisate | cytosol | 1.13.11.27 | A1WE_RS00515 or A1WE_RS00515 | -
34HPPORdc: 4-Hydroxyphenylpyruvate:oxygen oxidoreductase (decarboxylating) | 2 3-(4-hydroxyphenyl)pyruvate + O2 -> 2 4-hydroxyphenylacetate + 2 Carbon dioxide | cytosol | - | WP_000815373.1 | -
MPTI: 3-Maleylpyruvate cis-trans-isomerase | Maleylpyruvate <-> 3-Fumarylpyruvate | cytosol | - | WP_000861339.1 | -
PPND: prephenate dehydrogenase | Nicotinamide adenine dinucleotide + Prephenate -> 3-(4-hydroxyphenyl)pyruvate + Carbon dioxide + Nicotinamide adenine dinucleotide - reduced | cytosol | 1.3.1.12 | 1182696.3.2982_10_23.peg | -
PPND2: PrephenateNADP+ oxidoreductase(decarboxylating) | Nicotinamide adenine dinucleotide phosphate + Prephenate -> 3-(4-hydroxyphenyl)pyruvate + Carbon dioxide + Nicotinamide adenine dinucleotide phosphate - reduced | cytosol | 1.3.1.13 | A1WE_RS09125 | -

Genes: 1182696.3.4531.peg, A1WE_RS00220, A1WE_RS15760, A1WE_RS02305, WP_001058819.1, A1WE_RS14880, A1WE_RS20910, A1WE_RS18165, A1WE_RS03815, WP_000737378.1, WP_000234751.1, WP_001519241.1, A1WE_RS00515, WP_000815373.1, 1182696.3.2982_10_23.peg, WP_000861339.1, A1WE_RS09125, 1182696.3.1352_21.peg, 1182696.3.1448_21.peg, 1182696.3.2383_20.peg, 1182696.3.4605_16.peg, 1182696.3.92_21.peg